Automatically generated from KEGG database (eljungqvist/eciGEL), a genome-scale metabolic model of an organism or community that the file does not name: subsystems with one or two reactions (part 1 of 2)

- NADPH + 2-Oxoglutarate + L-Glutamine + H+ + 0.114883 prot_AKU27174.1 + 0.504913 prot_AKU27888.1 => NADP+ + 2 L-Glutamate in the cytosol. L-glutamate:NADP+ oxidoreductase (transaminating) (EC 1.4.1.13), encoded by IB49_17540 and IB49_12970. Included by getKEGGModelForOrganism (using HMMs)
Subsystem: Alanine, aspartate and glutamate metabolism, Nitrogen metabolism

- H2O + ATP + Pyruvate + 0.682473 prot_AKU27525.1 => Orthophosphate + AMP + Phosphoenolpyruvate + 2 H+ in the cytosol. ATP:pyruvate,water phosphotransferase (EC 2.7.9.2), encoded by IB49_15255. Included by getKEGGModelForOrganism (using HMMs)
Subsystem: Pyruvate metabolism, Methane metabolism, Carbon fixation pathways in prokaryotes

- ATP + Pyruvate + 0.00199077 prot_AKU26035.1 => ADP + Phosphoenolpyruvate + H+ in the cytosol. ATP:pyruvate 2-O-phosphotransferase (EC 2.7.1.40), encoded by IB49_05580. Included by getKEGGModelForOrganism (using HMMs)
- ADP + Phosphoenolpyruvate + H+ + 0.0114777 prot_AKU26035.1 => ATP + Pyruvate in the cytosol. ATP:pyruvate 2-O-phosphotransferase (reversible) (EC 2.7.1.40), encoded by IB49_05580. Included by getKEGGModelForOrganism (using HMMs)
Subsystem: Glycolysis / Gluconeogenesis, Purine metabolism, Pyruvate metabolism

- ATP + Orthophosphate + Pyruvate + 10.3887 prot_AKU27525.1 => Diphosphate + AMP + Phosphoenolpyruvate + H+ in the cytosol. ATP:pyruvate,phosphate phosphotransferase (EC 2.7.9.1), encoded by IB49_15255. Included by getKEGGModelForOrganism (using HMMs)
Subsystem: Pyruvate metabolism, Carbon fixation in photosynthetic organisms, Carbon fixation pathways in prokaryotes

- NAD+ + (S)-Malate + 10.0543 prot_AKU27946.1 => NADH + CO2 + Pyruvate in the cytosol. (S)-malate:NAD+ oxidoreductase (decarboxylating) (EC 1.1.1.38, 1.1.1.39), encoded by IB49_18025. Included by getKEGGModelForOrganism (using HMMs)
- NAD+ + (S)-Malate + 4.35887 prot_AKU27895.1 => NADH + CO2 + Pyruvate in the cytosol. (S)-malate:NAD+ oxidoreductase (decarboxylating) (EC 1.1.1.38, 1.1.1.39), encoded by IB49_17590. Included by getKEGGModelForOrganism (using HMMs)
Subsystem: Pyruvate metabolism, Carbon fixation in photosynthetic organisms

- CO2 + (S)-2-Acetolactate + 0.0426778 prot_AKU25962.1 + 0.140401 prot_AKU25963.1 => 2 Pyruvate + H+ in the cytosol. pyruvate:pyruvate acetaldehydetransferase (decarboxylating); (EC 2.2.1.6), encoded by IB49_05185 and IB49_05180. Included by getKEGGModelForOrganism (using HMMs)
- 2 Pyruvate + H+ + 0.00417688 prot_AKU25962.1 + 0.013741 prot_AKU25963.1 => CO2 + (S)-2-Acetolactate in the cytosol. pyruvate:pyruvate acetaldehydetransferase (decarboxylating); (reversible) (EC 2.2.1.6), encoded by IB49_05185 and IB49_05180. Included by getKEGGModelForOrganism (using HMMs)
Subsystem: Valine, leucine and isoleucine biosynthesis, Butanoate metabolism, C5-Branched dibasic acid metabolism, Pantothenate and CoA biosynthesis

- NAD+ + CoA + Acetaldehyde + 0.00559792 prot_AKU25490.1 => NADH + Acetyl-CoA + H+ in the cytosol. acetaldehyde:NAD+ oxidoreductase (CoA-acetylating) (EC 1.2.1.10), encoded by IB49_02205. Included by getKEGGModelForOrganism (using HMMs)
Subsystem: Phenylalanine metabolism, Benzoate degradation, Pyruvate metabolism, Dioxin degradation, Xylene degradation

- H2O + NADP+ + L-Glutamate + 0.0198572 prot_AKU25587.1 => NADPH + Ammonia + 2-Oxoglutarate + 2 H+ in the cytosol. L-glutamate:NADP+ oxidoreductase (deaminating) (EC 1.4.1.3, 1.4.1.4, 1.4.1.13), encoded by IB49_02960. Included by getKEGGModelForOrganism (using HMMs)
- NADPH + Ammonia + 2-Oxoglutarate + 2 H+ + 0.55548 prot_AKU25587.1 => H2O + NADP+ + L-Glutamate in the cytosol. L-glutamate:NADP+ oxidoreductase (deaminating) (reversible) (EC 1.4.1.3, 1.4.1.4, 1.4.1.13), encoded by IB49_02960. Included by getKEGGModelForOrganism (using HMMs)
Subsystem: Arginine biosynthesis, Alanine, aspartate and glutamate metabolism, D-Glutamine and D-glutamate metabolism, Nitrogen metabolism

- ATP + Ammonia + L-Glutamate + 0.124418 prot_AKU27797.1 => ADP + Orthophosphate + L-Glutamine in the cytosol. L-Glutamate:ammonia ligase (ADP-forming) (EC 6.3.1.2), encoded by IB49_16875. Included by getKEGGModelForOrganism (using HMMs)
- ATP + Ammonia + L-Glutamate + 0.0525209 prot_AKU25202.1 => ADP + Orthophosphate + L-Glutamine in the cytosol. L-Glutamate:ammonia ligase (ADP-forming) (EC 6.3.1.2), encoded by IB49_00155. Included by getKEGGModelForOrganism (using HMMs)
Subsystem: Arginine biosynthesis, Alanine, aspartate and glutamate metabolism, Glyoxylate and dicarboxylate metabolism, Nitrogen metabolism

- H2O + L-Glutamine + 0.147454 prot_AKU25508.1 + 0.109791 prot_AKU26985.1 => Ammonia + L-Glutamate + H+ in the cytosol. L-glutamine amidohydrolase (EC 1.4.1.13, 1.4.1.14, 1.4.7.1, 3.5.1.2), encoded by IB49_02335 and IB49_11725. Included by getKEGGModelForOrganism (using HMMs)
Subsystem: Arginine biosynthesis, Alanine, aspartate and glutamate metabolism, D-Glutamine and D-glutamate metabolism

- NADP+ + Isocitrate + 0.00221316 prot_AKU26690.1 => NADPH + CO2 + 2-Oxoglutarate in the cytosol. Isocitrate:NADP+ oxidoreductase (decarboxylating), encoded by IB49_09780.
Subsystem: Glutathione metabolism, Carbon fixation pathways in prokaryotes

- H2O + Acetyl-CoA + 2-Oxoglutarate + 1.22428 prot_AKU25960.1 => CoA + H+ + (R)-2-Hydroxybutane-1,2,4-tricarboxylate in the cytosol. acetyl-CoA:2-oxoglutarate C-acetyltransferase (thioester-hydrolysing, carboxymethyl forming) (EC 2.3.3.14), encoded by IB49_05170. Included by getKEGGModelForOrganism (using HMMs)
Subsystem: Lysine biosynthesis, Pyruvate metabolism

- H2O + 2 NAD+ + UDP-glucose + 0.370136 prot_AKU27409.1 => 2 NADH + 3 H+ + UDP-glucuronate in the cytosol. UDP-glucose:NAD+ 6-oxidoreductase (EC 1.1.1.22), encoded by IB49_14525. Included by getKEGGModelForOrganism (using HMMs)
- H2O + 2 NAD+ + UDP-glucose + 5.23313e-05 prot_AKU26580.1 => 2 NADH + 3 H+ + UDP-glucuronate in the cytosol. UDP-glucose:NAD+ 6-oxidoreductase (EC 1.1.1.22), encoded by IB49_09145. Included by getKEGGModelForOrganism (using HMMs)
Subsystem: Pentose and glucuronate interconversions, Ascorbate and aldarate metabolism, Amino sugar and nucleotide sugar metabolism

- H2O + UDP-glucose + 85.3868 prot_AKU26799.1 => 2 H+ + D-Glucose 1-phosphate + UMP in the cytosol. UDP-glucose glucophosphohydrolase (EC 3.6.1.8, 3.6.1.9, 3.6.1.45), encoded by IB49_10460. Included by getKEGGModelForOrganism (using HMMs)
Subsystem: Pyrimidine metabolism, Starch and sucrose metabolism

- UTP + H+ + D-Glucose 1-phosphate + 0.0303233 prot_AKU26538.1 => Diphosphate + UDP-glucose in the cytosol. UTP:alpha-D-glucose-1-phosphate uridylyltransferase (EC 2.7.7.9, 2.7.7.64), encoded by IB49_08890. Included by getKEGGModelForOrganism (using HMMs)
- UTP + H+ + D-Glucose 1-phosphate + 165.239 prot_AKU26582.1 => Diphosphate + UDP-glucose in the cytosol. UTP:alpha-D-glucose-1-phosphate uridylyltransferase (EC 2.7.7.9, 2.7.7.64), encoded by IB49_09155. Included by getKEGGModelForOrganism (using HMMs)
Subsystem: Pentose and glucuronate interconversions, Galactose metabolism, Starch and sucrose metabolism, Amino sugar and nucleotide sugar metabolism, Glycerolipid metabolism

- ATP + D-Glucose + 2.12199 prot_AKU25757.1 => ADP + H+ + D-Glucose 6-phosphate in the cytosol. ATP:D-glucose 6-phosphotransferase (EC 2.7.1.1, 2.7.1.2), encoded by IB49_04020. Included by getKEGGModelForOrganism (using HMMs)
- ATP + D-Glucose + 23.1582 prot_AKU25739.1 => ADP + H+ + D-Glucose 6-phosphate in the cytosol. ATP:D-glucose 6-phosphotransferase (EC 2.7.1.1, 2.7.1.2), encoded by IB49_03915. Included by getKEGGModelForOrganism (using HMMs)
Subsystem: Starch and sucrose metabolism, Streptomycin biosynthesis, Neomycin, kanamycin and gentamicin biosynthesis

- ATP + Oxaloacetate + 11.7132 prot_AKU26126.1 => ADP + CO2 + Phosphoenolpyruvate in the cytosol. ATP:oxaloacetate carboxy-lyase (transphosphorylating;phosphoenolpyruvate-forming) (EC 4.1.1.49), encoded by IB49_06130. Included by getKEGGModelForOrganism (using HMMs)
Subsystem: Glycolysis / Gluconeogenesis, Citrate cycle (TCA cycle), Pyruvate metabolism, Carbon fixation in photosynthetic organisms

- H2O + Acetyl-CoA + Oxaloacetate + 0.0741384 prot_AKU26032.1 => CoA + H+ + Citrate in the cytosol. acetyl-CoA:oxaloacetate C-acetyltransferase (thioester-hydrolysing) (EC 2.3.3.1, 2.3.3.3, 2.3.3.16), encoded by IB49_05565. Included by getKEGGModelForOrganism (using HMMs)
Subsystem: Citrate cycle (TCA cycle), Glyoxylate and dicarboxylate metabolism

- H2O + NAD+ + L-Alanine + 0.947168 prot_AKU26048.1 => NADH + Ammonia + Pyruvate + 2 H+ in the cytosol. L-alanine:NAD+ oxidoreductase (deaminating) (EC 1.4.1.1), encoded by IB49_05645. Included by getKEGGModelForOrganism (using HMMs) Closed in the default model.
- H2O + NAD+ + L-Alanine + 0.282678 prot_AKU27460.1 => NADH + Ammonia + Pyruvate + 2 H+ in the cytosol. L-alanine:NAD+ oxidoreductase (deaminating) (EC 1.4.1.1), encoded by IB49_14860. Included by getKEGGModelForOrganism (using HMMs) Closed in the default model.
Subsystem: Alanine, aspartate and glutamate metabolism, Taurine and hypotaurine metabolism

- ATP + CoA + Succinate + 12.208 prot_AKU27688.1 + 9.19139 prot_AKU27689.1 => ADP + Orthophosphate + Succinyl-CoA in the cytosol. Succinate:CoA ligase (ADP-forming) (EC 6.2.1.5), encoded by IB49_16275 and IB49_16270. Included by getKEGGModelForOrganism (using HMMs)
- ADP + Orthophosphate + Succinyl-CoA + 114.182 prot_AKU27688.1 + 85.9678 prot_AKU27689.1 => ATP + CoA + Succinate in the cytosol. Succinate:CoA ligase (ADP-forming) (reversible) (EC 6.2.1.5), encoded by IB49_16275 and IB49_16270. Included by getKEGGModelForOrganism (using HMMs)
Subsystem: Citrate cycle (TCA cycle), Propanoate metabolism, Carbon fixation pathways in prokaryotes

- 3 H2O + GTP + 0.513252 prot_AKU25635.1 => Diphosphate + Formate + 2 H+ + 2,5-Diamino-6-(5-phospho-D-ribosylamino)pyrimidin-4(3H)-one in the cytosol. GTP 7,8-8,9-dihydrolase (diphosphate-forming) (EC 3.5.4.25), encoded by IB49_03265. Included by getKEGGModelForOrganism (using HMMs)
Subsystem: Riboflavin metabolism, Folate biosynthesis

- L-Lysine + H+ + 0.60944 prot_AKU27577.1 => CO2 + Cadaverine in the cytosol. L-lysine carboxy-lyase (cadaverine-forming) (EC 4.1.1.18), encoded by IB49_15600. Included by getKEGGModelForOrganism (using HMMs)
Subsystem: Lysine degradation, Tropane, piperidine and pyridine alkaloid biosynthesis

- H2O + Acetyl-CoA + Glyoxylate + 8.76046 prot_AKU27945.1 => CoA + H+ + (S)-Malate in the cytosol. acetyl-CoA:glyoxylate C-acetyltransferase (thioester-hydrolysing, carboxymethyl-forming); (EC 2.3.3.9), encoded by IB49_18020. Included by getKEGGModelForOrganism (using HMMs)
Subsystem: Pyruvate metabolism, Glyoxylate and dicarboxylate metabolism

- H2O + L-Asparagine + 0.00967381 prot_AKU25586.1 => Ammonia + L-Aspartate + H+ in the cytosol. L-asparagine amidohydrolase (EC 3.5.1.1, 3.5.1.38, 3.5.5.4), encoded by IB49_02950. Included by getKEGGModelForOrganism (using HMMs)
- H2O + L-Asparagine + 0.0131606 prot_AKU27134.1 => Ammonia + L-Aspartate + H+ in the cytosol. L-asparagine amidohydrolase (EC 3.5.1.1, 3.5.1.38, 3.5.5.4), encoded by IB49_12715. Included by getKEGGModelForOrganism (using HMMs)
Subsystem: Alanine, aspartate and glutamate metabolism, Cyanoamino acid metabolism

- L-Aspartate + H+ + 0.311652 prot_AKU25546.1 => CO2 + beta-Alanine in the cytosol. L-aspartate 1-carboxy-lyase (beta-alanine-forming) (EC 4.1.1.11, 4.1.1.15), encoded by IB49_02650. Included by getKEGGModelForOrganism (using HMMs)
- ATP + beta-Alanine + (R)-Pantoate + 1.52337 prot_AKU25547.1 => Diphosphate + AMP + H+ + Pantothenate in the cytosol. (R)-Pantoate:beta-alanine ligase (AMP-forming) (EC 6.3.2.1), encoded by IB49_02655. Included by getKEGGModelForOrganism (using HMMs)
Subsystem: beta-Alanine metabolism, Pantothenate and CoA biosynthesis

- ATP + Adenylyl sulfate + 0.553722 prot_AKU27118.1 => ADP + 3'-Phosphoadenylyl sulfate + H+ in the cytosol. ATP:adenylylsulfate 3'-phosphotransferase (EC 2.7.1.25), encoded by IB49_12595. Included by getKEGGModelForOrganism (using HMMs)
Subsystem: Purine metabolism, Sulfur metabolism

- H2O + L-Arginine + 0.00578722 prot_AKU26892.1 => L-Ornithine + Urea in the cytosol. L-Arginine amidinohydrolase (EC 3.5.3.1), encoded by IB49_11090. Included by getKEGGModelForOrganism (using HMMs)
Subsystem: Arginine biosynthesis, Arginine and proline metabolism

- H2O + O-Phospho-L-serine + 0.011401 prot_AKU27912.1 => Orthophosphate + L-Serine in the cytosol. O-phospho-L-serine phosphohydrolase (EC 3.1.3.3), encoded by IB49_17740. Included by getKEGGModelForOrganism (using HMMs)
Subsystem: Glycine, serine and threonine metabolism, Methane metabolism

- H2O + 2 Formaldehyde + 1.26948 prot_AKU27310.1 => Formate + H+ + Methanol in the cytosol. formaldehyde:formaldehyde oxidoreductase (EC 1.2.98.1), encoded by IB49_13915. Included by getKEGGModelForOrganism (using HMMs)
Subsystem: Chloroalkane and chloroalkene degradation, Methane metabolism

- 2-Phospho-D-glycerate + 0.0280367 prot_AKU26301.1 => H2O + Phosphoenolpyruvate in the cytosol. 2-phospho-D-glycerate hydro-lyase (phosphoenolpyruvate-forming) (EC 4.2.1.11), encoded by IB49_07350. Included by getKEGGModelForOrganism (using HMMs)
- H2O + Phosphoenolpyruvate + 0.139494 prot_AKU26301.1 => 2-Phospho-D-glycerate in the cytosol. 2-phospho-D-glycerate hydro-lyase (phosphoenolpyruvate-forming) (reversible) (EC 4.2.1.11), encoded by IB49_07350. Included by getKEGGModelForOrganism (using HMMs)
Subsystem: Glycolysis / Gluconeogenesis, Methane metabolism

- H2O + NAD+ + L-Phenylalanine + 0.160615 prot_AKU25702.1 => NADH + Ammonia + 2 H+ + Phenylpyruvate in the cytosol. L-phenylalanine:NAD+ oxidoreductase (deaminating) (EC 1.4.1.20), encoded by IB49_03695. Included by getKEGGModelForOrganism (using HMMs) Closed in the default model.
Subsystem: Phenylalanine metabolism, Phenylalanine, tyrosine and tryptophan biosynthesis

- NADP+ + CoA + 3-Oxopropanoate + 0.225443 prot_AKU25424.1 => NADPH + CO2 + Acetyl-CoA in the cytosol. 3-Oxopropanoate:NADP+ oxidoreductase (decarboxylating, CoA-acetylating) (EC 1.2.1.18), encoded by IB49_01755. Included by getKEGGModelForOrganism (using HMMs)
Subsystem: beta-Alanine metabolism, Inositol phosphate metabolism, Propanoate metabolism

- 2 H2O + NADP+ + (S)-1-Pyrroline-5-carboxylate + 20.192 prot_AKU26913.1 => NADPH + L-Glutamate + H+ in the cytosol. (S)-1-pyrroline-5-carboxylate:NADP+ oxidoreductase (EC 1.2.1.88), encoded by IB49_11230. Included by getKEGGModelForOrganism (using HMMs)
Subsystem: Alanine, aspartate and glutamate metabolism, Arginine and proline metabolism

- H2O + NADP+ + Succinate semialdehyde + 0.880227 prot_AKU26059.1 => NADPH + Succinate + 2 H+ in the cytosol. succinate-semialdehyde:NADP+ oxidoreductase (EC 1.2.1.16, 1.2.1.79), encoded by IB49_05715. Included by getKEGGModelForOrganism (using HMMs)
Subsystem: Alanine, aspartate and glutamate metabolism, Tyrosine metabolism, Butanoate metabolism, Nicotinate and nicotinamide metabolism

- ATP + Acetyl-CoA + HCO3- + 0.00976097 prot_AKU25680.1 + 0.00861829 prot_AKU25717.1 + 0.0032031 prot_AKU25718.1 + 0.00629696 prot_AKU26037.1 + 0.00554313 prot_AKU26038.1 + 0.00863416 prot_AKU27986.1 => ADP + Orthophosphate + H+ + Malonyl-CoA in the cytosol. acetyl-CoA:carbon-dioxide ligase (ADP-forming) (EC 6.4.1.2), encoded by IB49_18360 and IB49_03790 and IB49_05590 and IB49_05595 and IB49_03530 and IB49_03795. Included by getKEGGModelForOrganism (using HMMs)
Subsystem: Fatty acid biosynthesis, Aflatoxin biosynthesis, Pyruvate metabolism, Propanoate metabolism, Carbon fixation pathways in prokaryotes

- L-Glutamine + D-Fructose 6-phosphate + 0.671923 prot_AKU26898.1 => L-Glutamate + H+ + D-Glucosamine 6-phosphate in the cytosol. L-glutamine:D-fructose-6-phosphate isomerase (deaminating); (EC 2.6.1.16), encoded by IB49_11120. Included by getKEGGModelForOrganism (using HMMs)
Subsystem: Alanine, aspartate and glutamate metabolism, Amino sugar and nucleotide sugar metabolism

- ATP + Urea + HCO3- + 0.0718397 prot_AKU27986.1 => ADP + Orthophosphate + H+ + Urea-1-carboxylate in the cytosol. Urea:carbon-dioxide ligase (ADP-forming) (EC 6.3.4.6), encoded by IB49_18360. Included by getKEGGModelForOrganism (using HMMs)
- ADP + Orthophosphate + H+ + Urea-1-carboxylate + 0.289026 prot_AKU27986.1 => ATP + Urea + HCO3- in the cytosol. Urea:carbon-dioxide ligase (ADP-forming) (reversible) (EC 6.3.4.6), encoded by IB49_18360. Included by getKEGGModelForOrganism (using HMMs)
Subsystem: Arginine biosynthesis, Atrazine degradation

- H2O + Sucrose + 0.292791 prot_AKU27216.1 => D-Glucose + D-Fructose in the cytosol. sucrose glucohydrolase (EC 3.2.1.10, 3.2.1.20, 3.2.1.26, 3.2.1.48), encoded by IB49_13340. Included by getKEGGModelForOrganism (using HMMs)
- H2O + Sucrose + 0.437498 prot_AKU26686.1 => D-Glucose + D-Fructose in the cytosol. sucrose glucohydrolase (EC 3.2.1.10, 3.2.1.20, 3.2.1.26, 3.2.1.48), encoded by IB49_09760. Included by getKEGGModelForOrganism (using HMMs)
Subsystem: Galactose metabolism, Starch and sucrose metabolism

- Glycine + H+ + Succinyl-CoA + 4.19757 prot_AKU25512.1 => CoA + CO2 + 5-Aminolevulinate in the cytosol. succinyl-CoA:glycine C-succinyltransferase (decarboxylating) (EC 2.3.1.37), encoded by IB49_02360. Included by getKEGGModelForOrganism (using HMMs)
Subsystem: Glycine, serine and threonine metabolism, Porphyrin and chlorophyll metabolism

- H2O + NAD+ + 3-Aminopropanal + 0.0274194 prot_AKU26059.1 => NADH + 2 H+ + beta-Alanine in the cytosol. 3-aminopropanal:NAD+ oxidoreductase (EC 1.2.1.3, 1.2.1.5, 1.2.1.19), encoded by IB49_05715. Included by getKEGGModelForOrganism (using HMMs)
Subsystem: beta-Alanine metabolism

- H2O + H+ + 3-Ureidopropionate + 0.194933 prot_AKU26525.1 => CO2 + Ammonia + beta-Alanine in the cytosol. 3-ureidopropanoate amidohydrolase (EC 3.5.1.6), encoded by IB49_08770. Included by getKEGGModelForOrganism (using HMMs)
Subsystem: Pyrimidine metabolism, beta-Alanine metabolism, Pantothenate and CoA biosynthesis

- NADPH + H+ + Propenoyl-CoA + 197.89 prot_AKU27886.1 => NADP+ + Propanoyl-CoA in the cytosol. propanoyl-CoA:NADP+ 2-oxidoreductase; (EC 1.3.1.84, 1.3.1.-), encoded by IB49_17530. Included by getKEGGModelForOrganism (using HMMs)
Subsystem: Propanoate metabolism, Carbon fixation pathways in prokaryotes

- H2O + Glycine + 5,10-Methylenetetrahydrofolate + 258.202 prot_AKU26627.1 => L-Serine + Tetrahydrofolate in the cytosol. 5,10-Methylenetetrahydrofolate:glycine hydroxymethyltransferase (EC 2.1.2.1), encoded by IB49_09390. Included by getKEGGModelForOrganism (using HMMs)
- L-Serine + Tetrahydrofolate + 0.219684 prot_AKU26627.1 => H2O + Glycine + 5,10-Methylenetetrahydrofolate in the cytosol. 5,10-Methylenetetrahydrofolate:glycine hydroxymethyltransferase (reversible) (EC 2.1.2.1), encoded by IB49_09390. Included by getKEGGModelForOrganism (using HMMs)
Subsystem: Glycine, serine and threonine metabolism, Cyanoamino acid metabolism, Glyoxylate and dicarboxylate metabolism, One carbon pool by folate, Methane metabolism

- L-Homocysteine + 5-Methyltetrahydrofolate + 3.98904 prot_AKU27300.1 => L-Methionine + Tetrahydrofolate in the cytosol. 5-Methyltetrahydrofolate:L-homocysteine S-methyltransferase (EC 2.1.1.13), encoded by IB49_13855. Included by getKEGGModelForOrganism (using HMMs)
- L-Methionine + Tetrahydrofolate + 20.094 prot_AKU27300.1 => L-Homocysteine + 5-Methyltetrahydrofolate in the cytosol. 5-Methyltetrahydrofolate:L-homocysteine S-methyltransferase (reversible) (EC 2.1.1.13), encoded by IB49_13855. Included by getKEGGModelForOrganism (using HMMs)
Subsystem: Cysteine and methionine metabolism, One carbon pool by folate

- ATP + CoA + Anthranilate + 1.42854 prot_AKU26067.1 => Diphosphate + AMP + Anthraniloyl-CoA in the cytosol. Anthranilate:CoA ligase (AMP-forming) (EC 6.2.1.32), encoded by IB49_05765. Included by getKEGGModelForOrganism (using HMMs)
- Diphosphate + AMP + Anthraniloyl-CoA + 2.04568 prot_AKU26067.1 => ATP + CoA + Anthranilate in the cytosol. Anthranilate:CoA ligase (AMP-forming) (reversible) (EC 6.2.1.32), encoded by IB49_05765. Included by getKEGGModelForOrganism (using HMMs)
Subsystem: Phenazine biosynthesis, Aminobenzoate degradation, Biosynthesis of secondary metabolites - other antibiotics

- L-Threonine + 3.51291 prot_AKU25301.1 => Ammonia + H+ + 2-Oxobutanoate in the cytosol. L-threonine ammonia-lyase (2-oxobutanoate-forming) (EC 4.3.1.19), encoded by IB49_00900. Included by getKEGGModelForOrganism (using HMMs)
Subsystem: Glycine, serine and threonine metabolism, Valine, leucine and isoleucine biosynthesis

- D-Glyceraldehyde 3-phosphate + 0.191638 prot_AKU26303.1 => Glycerone phosphate in the cytosol. D-glyceraldehyde-3-phosphate aldose-ketose-isomerase (EC 5.3.1.1), encoded by IB49_07360. Included by getKEGGModelForOrganism (using HMMs)
- Glycerone phosphate + 0.0138543 prot_AKU26303.1 => D-Glyceraldehyde 3-phosphate in the cytosol. D-glyceraldehyde-3-phosphate aldose-ketose-isomerase (reversible) (EC 5.3.1.1), encoded by IB49_07360. Included by getKEGGModelForOrganism (using HMMs)
Subsystem: Glycolysis / Gluconeogenesis, Fructose and mannose metabolism, Inositol phosphate metabolism, Carbon fixation in photosynthetic organisms

- H2O + NAD+ + L-Leucine + 0.965786 prot_AKU25702.1 => NADH + Ammonia + 2 H+ + 4-Methyl-2-oxopentanoate in the cytosol. L-leucine:NAD+ oxidoreductase (deaminating) (EC 1.4.1.9), encoded by IB49_03695. Included by getKEGGModelForOrganism (using HMMs) Closed in the default model.
- H2O + NAD+ + L-Valine + 2.48615 prot_AKU25702.1 => NADH + Ammonia + 2 H+ + 3-Methyl-2-oxobutanoic acid in the cytosol. L-valine:NAD+ oxidoreductase(deaminating) (EC 1.4.1.9, 1.4.1.23), encoded by IB49_03695. Included by getKEGGModelForOrganism (using HMMs) Closed in the default model.
Subsystem: Valine, leucine and isoleucine degradation, Valine, leucine and isoleucine biosynthesis

- ATP + 2 D-Alanine + 0.418628 prot_AKU26936.1 => ADP + Orthophosphate + H+ + D-Alanyl-D-alanine in the cytosol. D-alanine:D-alanine ligase (ADP-forming) (EC 6.3.2.4), encoded by IB49_11375. Included by getKEGGModelForOrganism (using HMMs)
Subsystem: D-Alanine metabolism, Peptidoglycan biosynthesis

- CoA + Pyruvate + 2 Oxidized ferredoxin + 15.6532 prot_AKU27775.1 => CO2 + Acetyl-CoA + H+ + 2 Reduced ferredoxin in the cytosol. pyruvate:ferredoxin 2-oxidoreductase (CoA-acetylating) (EC 1.2.7.1, 1.2.7.11), encoded by IB49_16750. Included by getKEGGModelForOrganism (using HMMs)
- CoA + Pyruvate + 2 Oxidized ferredoxin + 22.5832 prot_AKU27776.1 => CO2 + Acetyl-CoA + H+ + 2 Reduced ferredoxin in the cytosol. pyruvate:ferredoxin 2-oxidoreductase (CoA-acetylating) (EC 1.2.7.1, 1.2.7.11), encoded by IB49_16755. Included by getKEGGModelForOrganism (using HMMs)
Subsystem: Glycolysis / Gluconeogenesis, Citrate cycle (TCA cycle), Pyruvate metabolism, Butanoate metabolism, Methane metabolism, Carbon fixation pathways in prokaryotes